One subsystem of AGORA2 Escherichia coli DEC2D, a genome-scale metabolic model of Escherichia coli DEC2D, version 2.01: 1138 reactions (part 1 of 6).

- 1,5-Diaminopentane [extracellular space] <=> 1,5-Diaminopentane [periplasm]. 1,5-Diaminopentane diffusion extracellular to periplasm, no gene assigned.
- 1,5-Diaminopentane [cytosol] + H+ [periplasm] + L-lysine [periplasm] <=> 1,5-Diaminopentane [periplasm] + H+ [cytosol] + L-lysine [cytosol]. Lysine/Cadaverine antiporter, periplasmatic, no gene assigned.
- H+ [periplasm] + L-lysine [periplasm] <=> H+ [cytosol] + L-lysine [cytosol]. L-lysine reversible transport via proton symport, periplasmatic, no gene assigned.
- 1,5-Diaminopentane [cytosol] => 1,5-Diaminopentane [periplasm]. 1,5-Diaminopentane (cadaverine) export, periplasmatic, no gene assigned.
- 1-hydroxy S-ibuprofen-glucuronide [extracellular space] <=> 1-hydroxy S-ibuprofen-glucuronide [periplasm]. 1-hydroxy S-ibuprofen-glucuronide diffusion extracellular to periplasm, no gene assigned.
- 1-hydroxy S-ibuprofen-glucuronide [periplasm] + H+ [periplasm] => 1-hydroxy S-ibuprofen-glucuronide [cytosol] + H+ [cytosol]. Glucuronate transport in via proton symport (in),1-hydroxy S-ibuprofen-glucuronide, periplasmatic, no gene assigned.
- 1-hydroxy S-ibuprofen [cytosol] => 1-hydroxy S-ibuprofen [periplasm]. beta-glucuronidase reaction product export,1-hydroxy S-ibuprofen, periplasmatic, no gene assigned.
- 1-hydroxy S-ibuprofen [extracellular space] <=> 1-hydroxy S-ibuprofen [periplasm]. 1-hydroxy S-ibuprofen diffusion extracellular to periplasm, no gene assigned.
- 1-OH-midazolam-glucuronide [extracellular space] <=> 1-OH-midazolam-glucuronide [periplasm]. 1-OH-midazolam-glucuronide diffusion extracellular to periplasm, no gene assigned.
- 1-OH-midazolam-glucuronide [periplasm] + H+ [periplasm] => 1-OH-midazolam-glucuronide [cytosol] + H+ [cytosol]. Glucuronate transport in via proton symport 1-OH-midazolam-glucuronide, periplasmatic, no gene assigned.
- 1-OH-midazolam [cytosol] => 1-OH-midazolam [periplasm]. beta-glucuronidase reaction product export 1-OH-midazolam, periplasmatic, no gene assigned.
- 1-OH-midazolam [extracellular space] <=> 1-OH-midazolam [periplasm]. 1-OH-midazolam diffusion extracellular to periplasm, no gene assigned.
- 2-Dehydro-3-deoxy-D-gluconate [extracellular space] <=> 2-Dehydro-3-deoxy-D-gluconate [periplasm]. 2-Dehydro-3-deoxy-D-gluconate diffusion extracellular to periplasm, no gene assigned.
- 2-Dehydro-3-deoxy-D-gluconate [periplasm] + H+ [periplasm] <=> 2-Dehydro-3-deoxy-D-gluconate [cytosol] + H+ [cytosol]. 2-dehydro-3-deoxy-D-gluconate transport via proton symport, reversible, periplasmatic, no gene assigned.
- 2-Demethylmenaquinone 8 [extracellular space] <=> 2-Demethylmenaquinone 8 [periplasm]. 2-Demethylmenaquinone 8 diffusion extracellular to periplasm, no gene assigned.
- 2-Demethylmenaquinone 8 [periplasm] + ATP [cytosol] + H2O [cytosol] => 2-Demethylmenaquinone 8 [cytosol] + ADP [cytosol] + H+ [cytosol] + phosphate [cytosol]. 2-Demethylmenaquinone 8 uptake via ABC transporter, periplasmatic, no gene assigned.
- 2-hydroxy-atorvastatin-acyl-glucuronide [extracellular space] <=> 2-hydroxy-atorvastatin-acyl-glucuronide [periplasm]. 2-hydroxy-atorvastatin-acyl-glucuronide diffusion extracellular to periplasm, no gene assigned.
- 2-hydroxy-atorvastatin-acyl-glucuronide [periplasm] + H+ [periplasm] => 2-hydroxy-atorvastatin-acyl-glucuronide [cytosol] + H+ [cytosol]. Glucuronate transport in via proton symport 2-hydroxy-atorvastatin-acyl-glucuronide, periplasmatic, no gene assigned.
- 2-hydroxy-atorvastatin-acid / ortho-hydroxy-atorvastatin acid [cytosol] => 2-hydroxy-atorvastatin-acid / ortho-hydroxy-atorvastatin acid [periplasm]. beta-glucuronidase reaction product export 2-hydroxy-atorvastatin-acid / ortho-hydroxy-atorvastatin acid, periplasmatic, no gene assigned.
- 2-hydroxy-atorvastatin-acid / ortho-hydroxy-atorvastatin acid [extracellular space] <=> 2-hydroxy-atorvastatin-acid / ortho-hydroxy-atorvastatin acid [periplasm]. 2-hydroxy-atorvastatin-acid / ortho-hydroxy-atorvastatin acid diffusion extracellular to periplasm, no gene assigned.
- 2-hydroxy-atorvastatin-lactone-glucuronide [extracellular space] <=> 2-hydroxy-atorvastatin-lactone-glucuronide [periplasm]. 2-hydroxy-atorvastatin-lactone-glucuronide diffusion extracellular to periplasm, no gene assigned.
- 2-hydroxy-atorvastatin-lactone-glucuronide [periplasm] + H+ [periplasm] => 2-hydroxy-atorvastatin-lactone-glucuronide [cytosol] + H+ [cytosol]. Glucuronate transport in via proton symport 2-hydroxy-atorvastatin-lactone-glucuronide, periplasmatic, no gene assigned.
- 2-hydroxy-atorvastatin-lactone / ortho-hydroxy-atorvastatin lactone [cytosol] => 2-hydroxy-atorvastatin-lactone / ortho-hydroxy-atorvastatin lactone [periplasm]. beta-glucuronidase reaction product export 2-hydroxy-atorvastatin-lactone / ortho-hydroxy-atorvastatin lactone, periplasmatic, no gene assigned.
- 2-hydroxy-atorvastatin-lactone / ortho-hydroxy-atorvastatin lactone [extracellular space] <=> 2-hydroxy-atorvastatin-lactone / ortho-hydroxy-atorvastatin lactone [periplasm]. 2-hydroxy-atorvastatin-lactone / ortho-hydroxy-atorvastatin lactone diffusion extracellular to periplasm, no gene assigned.
- 2-hydroxy S-ibuprofen-glucuronide [extracellular space] <=> 2-hydroxy S-ibuprofen-glucuronide [periplasm]. 2-hydroxy S-ibuprofen-glucuronide diffusion extracellular to periplasm, no gene assigned.
- 2-hydroxy S-ibuprofen-glucuronide [periplasm] + H+ [periplasm] => 2-hydroxy S-ibuprofen-glucuronide [cytosol] + H+ [cytosol]. Glucuronate transport in via proton symport (in),2-hydroxy S-ibuprofen-glucuronide, periplasmatic, no gene assigned.
- 2-hydroxy-S-ibuprofen [cytosol] => 2-hydroxy-S-ibuprofen [periplasm]. beta-glucuronidase reaction product export,2-hydroxy-S-ibuprofen, periplasmatic, no gene assigned.
- 2-hydroxy-S-ibuprofen [extracellular space] <=> 2-hydroxy-S-ibuprofen [periplasm]. 2-hydroxy-S-ibuprofen diffusion extracellular to periplasm, no gene assigned.
- 2-Oxobutanoate [extracellular space] <=> 2-Oxobutanoate [periplasm]. 2-Oxobutanoate diffusion extracellular to periplasm, no gene assigned.
- 2-Oxobutanoate [periplasm] + H+ [periplasm] <=> 2-Oxobutanoate [cytosol] + H+ [cytosol]. 2-Oxobutanoate transport via proton symport, reversible, periplasmatic, no gene assigned.
- 2-Hydroxy Carbamazepine Glucuronide [extracellular space] <=> 2-Hydroxy Carbamazepine Glucuronide [periplasm]. 2-Hydroxy Carbamazepine Glucuronide diffusion extracellular to periplasm, no gene assigned.
- 2-Hydroxy Carbamazepine Glucuronide [periplasm] + H+ [periplasm] => 2-Hydroxy Carbamazepine Glucuronide [cytosol] + H+ [cytosol]. Glucuronate transport in via proton symport 2-Hydroxy Carbamazepine Glucuronide, periplasmatic, no gene assigned.
- 2-Hydroxycarbamazepine [cytosol] => 2-Hydroxycarbamazepine [periplasm]. beta-glucuronidase reaction product export 2-Hydroxycarbamazepine, periplasmatic, no gene assigned.
- 2-Hydroxycarbamazepine [extracellular space] <=> 2-Hydroxycarbamazepine [periplasm]. 2-Hydroxycarbamazepine diffusion extracellular to periplasm, no gene assigned.
- 2-Hydroxymetronidazole Glucuronide [extracellular space] <=> 2-Hydroxymetronidazole Glucuronide [periplasm]. 2-Hydroxymetronidazole Glucuronide diffusion extracellular to periplasm, no gene assigned.
- 2-Hydroxymetronidazole Glucuronide [periplasm] + H+ [periplasm] => 2-Hydroxymetronidazole Glucuronide [cytosol] + H+ [cytosol]. Glucuronate transport in via proton symport 2-Hydroxymetronidazole Glucuronide, periplasmatic, no gene assigned.
- 2-Hydroxymetronidazole [cytosol] => 2-Hydroxymetronidazole [periplasm]. beta-glucuronidase reaction product export 2-Hydroxymetronidazole, periplasmatic, no gene assigned.
- 2-Hydroxymetronidazole [extracellular space] <=> 2-Hydroxymetronidazole [periplasm]. 2-Hydroxymetronidazole diffusion extracellular to periplasm, no gene assigned.
- L-dopa [extracellular space] <=> L-dopa [periplasm]. L-dopa diffusion extracellular to periplasm, no gene assigned.
- L-dopa [periplasm] + Dopamine [cytosol] <=> L-dopa [cytosol] + Dopamine [periplasm]. L-Dopa/Dopamine antiport, periplasmatic, no gene assigned.
- Dopamine [extracellular space] <=> Dopamine [periplasm]. Dopamine diffusion extracellular to periplasm, no gene assigned.
- 3-hydroxy S-ibuprofen-glucuronide [extracellular space] <=> 3-hydroxy S-ibuprofen-glucuronide [periplasm]. 3-hydroxy S-ibuprofen-glucuronide diffusion extracellular to periplasm, no gene assigned.
- 3-hydroxy S-ibuprofen-glucuronide [periplasm] + H+ [periplasm] => 3-hydroxy S-ibuprofen-glucuronide [cytosol] + H+ [cytosol]. Glucuronate transport in via proton symport (in),3-hydroxy S-ibuprofen-glucuronide, periplasmatic, no gene assigned.
- 3-hydroxy S-ibuprofen [cytosol] => 3-hydroxy S-ibuprofen [periplasm]. beta-glucuronidase reaction product export,3-hydroxy S-ibuprofen, periplasmatic, no gene assigned.
- 3-hydroxy S-ibuprofen [extracellular space] <=> 3-hydroxy S-ibuprofen [periplasm]. 3-hydroxy S-ibuprofen diffusion extracellular to periplasm, no gene assigned.
- 3-methoxy-acetaminophen [cytosol] => 3-methoxy-acetaminophen [periplasm]. beta-glucuronidase reaction product export 3-methoxy-acetaminophen, periplasmatic, no gene assigned.
- 3-methoxy-acetaminophen [extracellular space] <=> 3-methoxy-acetaminophen [periplasm]. 3-methoxy-acetaminophen diffusion extracellular to periplasm, no gene assigned.
- 3-Hydroxy Carbamazepine Glucuronide [extracellular space] <=> 3-Hydroxy Carbamazepine Glucuronide [periplasm]. 3-Hydroxy Carbamazepine Glucuronide diffusion extracellular to periplasm, no gene assigned.
- 3-Hydroxy Carbamazepine Glucuronide [periplasm] + H+ [periplasm] => 3-Hydroxy Carbamazepine Glucuronide [cytosol] + H+ [cytosol]. Glucuronate transport in via proton symport 3-Hydroxy Carbamazepine Glucuronide, periplasmatic, no gene assigned.
- 3-Hydroxycarbamazepine [cytosol] => 3-Hydroxycarbamazepine [periplasm]. beta-glucuronidase reaction product export 3-Hydroxycarbamazepine, periplasmatic, no gene assigned.
- 3-Hydroxycarbamazepine [extracellular space] <=> 3-Hydroxycarbamazepine [periplasm]. 3-Hydroxycarbamazepine diffusion extracellular to periplasm, no gene assigned.
- 3-Hydroxydesloratadine Glucuronide [extracellular space] <=> 3-Hydroxydesloratadine Glucuronide [periplasm]. 3-Hydroxydesloratadine Glucuronide diffusion extracellular to periplasm, no gene assigned.
- 3-Hydroxydesloratadine Glucuronide [periplasm] + H+ [periplasm] => 3-Hydroxydesloratadine Glucuronide [cytosol] + H+ [cytosol]. Glucuronate transport in via proton symport 3-Hydroxydesloratadine Glucuronide, periplasmatic, no gene assigned.
- 3-Hydroxydesloratadine [cytosol] => 3-Hydroxydesloratadine [periplasm]. beta-glucuronidase reaction product export 3-Hydroxydesloratadine, periplasmatic, no gene assigned.
- 3-Hydroxydesloratadine [extracellular space] <=> 3-Hydroxydesloratadine [periplasm]. 3-Hydroxydesloratadine diffusion extracellular to periplasm, no gene assigned.
- 3-Hydroxy N-Desethylamiodarone Glucuronide (3-Hydroxy_MDEA_Glc) (M15) [extracellular space] <=> 3-Hydroxy N-Desethylamiodarone Glucuronide (3-Hydroxy_MDEA_Glc) (M15) [periplasm]. 3-Hydroxy N-Desethylamiodarone Glucuronide (3-Hydroxy_MDEA_Glc) (M15) diffusion extracellular to periplasm, no gene assigned.
- 3-Hydroxy N-Desethylamiodarone Glucuronide (3-Hydroxy_MDEA_Glc) (M15) [periplasm] + H+ [periplasm] => 3-Hydroxy N-Desethylamiodarone Glucuronide (3-Hydroxy_MDEA_Glc) (M15) [cytosol] + H+ [cytosol]. Glucuronate transport in via proton symport 3-Hydroxy N-Desethylamiodarone Glucuronide (3-Hydroxy_MDEA_Glc) (M15), periplasmatic, no gene assigned.
- 3-Hydroxy N-Desethylamiodarone (3-Hydroxy_MDEA) (M8) [cytosol] => 3-Hydroxy N-Desethylamiodarone (3-Hydroxy_MDEA) (M8) [periplasm]. beta-glucuronidase reaction product export 3-Hydroxy N-Desethylamiodarone (3-Hydroxy_MDEA) (M8), periplasmatic, no gene assigned.
- 3-Hydroxy N-Desethylamiodarone (3-Hydroxy_MDEA) (M8) [extracellular space] <=> 3-Hydroxy N-Desethylamiodarone (3-Hydroxy_MDEA) (M8) [periplasm]. 3-Hydroxy N-Desethylamiodarone (3-Hydroxy_MDEA) (M8) diffusion extracellular to periplasm, no gene assigned.
- 3-Hydroxymorphinan O-Glucuronide [extracellular space] <=> 3-Hydroxymorphinan O-Glucuronide [periplasm]. 3-Hydroxymorphinan O-Glucuronide diffusion extracellular to periplasm, no gene assigned.
- 3-Hydroxymorphinan O-Glucuronide [periplasm] + H+ [periplasm] => 3-Hydroxymorphinan O-Glucuronide [cytosol] + H+ [cytosol]. Glucuronate transport in via proton symport 3-Hydroxymorphinan O-Glucuronide, periplasmatic, no gene assigned.
- 3-Hydroxymorphinan [cytosol] => 3-Hydroxymorphinan [periplasm]. beta-glucuronidase reaction product export 3-Hydroxymorphinan, periplasmatic, no gene assigned.
- 3-Hydroxymorphinan [extracellular space] <=> 3-Hydroxymorphinan [periplasm]. 3-Hydroxymorphinan diffusion extracellular to periplasm, no gene assigned.
- 4-Aminobutanoate [extracellular space] <=> 4-Aminobutanoate [periplasm]. 4-Aminobutanoate diffusion extracellular to periplasm, no gene assigned.
- 4-Aminobutanoate [periplasm] + H+ [periplasm] => 4-Aminobutanoate [cytosol] + H+ [cytosol]. 4-aminobutyrate reversible transport in via proton symport, irreversible, periplasmatic, no gene assigned.
- 4-Aminobutanoate [cytosol] + L-glutamate [periplasm] <=> 4-Aminobutanoate [periplasm] + L-glutamate [cytosol]. 4-aminobutyrate/glutamate antiport, periplasmatic, no gene assigned.
- 4-Aminobenzoate [extracellular space] <=> 4-Aminobenzoate [periplasm]. 4-Aminobenzoate diffusion extracellular to periplasm, no gene assigned.
- 4-Aminobenzoate [periplasm] + H+ [periplasm] => 4-Aminobenzoate [cytosol] + H+ [cytosol]. 4-aminobenzoic acid transport via proton symport, periplasmatic, no gene assigned.
- 4-Dehydroxytempol 1-O-Glucuronide [extracellular space] <=> 4-Dehydroxytempol 1-O-Glucuronide [periplasm]. 4-Dehydroxytempol 1-O-Glucuronide diffusion extracellular to periplasm, no gene assigned.
- 4-Dehydroxytempol 1-O-Glucuronide [periplasm] + H+ [periplasm] => 4-Dehydroxytempol 1-O-Glucuronide [cytosol] + H+ [cytosol]. Glucuronate transport in via proton symport 4-Dehydroxytempol 1-O-Glucuronide, periplasmatic, no gene assigned.
- 4-Dehydroxytempol [cytosol] => 4-Dehydroxytempol [periplasm]. beta-glucuronidase reaction product export 4-Dehydroxytempol, periplasmatic, no gene assigned.
- 4-Dehydroxytempol [extracellular space] <=> 4-Dehydroxytempol [periplasm]. 4-Dehydroxytempol diffusion extracellular to periplasm, no gene assigned.
- 4-OH-midazolam-glucuronide [extracellular space] <=> 4-OH-midazolam-glucuronide [periplasm]. 4-OH-midazolam-glucuronide diffusion extracellular to periplasm, no gene assigned.
- 4-OH-midazolam-glucuronide [periplasm] + H+ [periplasm] => 4-OH-midazolam-glucuronide [cytosol] + H+ [cytosol]. Glucuronate transport in via proton symport 4-OH-midazolam-glucuronide, periplasmatic, no gene assigned.
- 4-OH-midazolam [cytosol] => 4-OH-midazolam [periplasm]. beta-glucuronidase reaction product export 4-OH-midazolam, periplasmatic, no gene assigned.
- 4-OH-midazolam [extracellular space] <=> 4-OH-midazolam [periplasm]. 4-OH-midazolam diffusion extracellular to periplasm, no gene assigned.
- 4-Hydroxydiclofenac Glucuronide [extracellular space] <=> 4-Hydroxydiclofenac Glucuronide [periplasm]. 4-Hydroxydiclofenac Glucuronide diffusion extracellular to periplasm, no gene assigned.
- 4-Hydroxydiclofenac Glucuronide [periplasm] + H+ [periplasm] => 4-Hydroxydiclofenac Glucuronide [cytosol] + H+ [cytosol]. Glucuronate transport in via proton symport 4-Hydroxydiclofenac Glucuronide, periplasmatic, no gene assigned.
- 4-Hydroxydiclofenac [cytosol] => 4-Hydroxydiclofenac [periplasm]. beta-glucuronidase reaction product export 4-Hydroxydiclofenac, periplasmatic, no gene assigned.
- 4-Hydroxydiclofenac [extracellular space] <=> 4-Hydroxydiclofenac [periplasm]. 4-Hydroxydiclofenac diffusion extracellular to periplasm, no gene assigned.
- 4-Hydroxybenzyl Ketoprofen Glucuronide [extracellular space] <=> 4-Hydroxybenzyl Ketoprofen Glucuronide [periplasm]. 4-Hydroxybenzyl Ketoprofen Glucuronide diffusion extracellular to periplasm, no gene assigned.
- 4-Hydroxybenzyl Ketoprofen Glucuronide [periplasm] + H+ [periplasm] => 4-Hydroxybenzyl Ketoprofen Glucuronide [cytosol] + H+ [cytosol]. Glucuronate transport in via proton symport 4-Hydroxybenzyl Ketoprofen Glucuronide, periplasmatic, no gene assigned.
- 4-Hydroxybenzyl Ketoprofen [cytosol] => 4-Hydroxybenzyl Ketoprofen [periplasm]. beta-glucuronidase reaction product export 4-Hydroxybenzyl Ketoprofen, periplasmatic, no gene assigned.
- 4-Hydroxybenzyl Ketoprofen [extracellular space] <=> 4-Hydroxybenzyl Ketoprofen [periplasm]. 4-Hydroxybenzyl Ketoprofen diffusion extracellular to periplasm, no gene assigned.
- 4-Hydroxy Levamisole Glucuronide [extracellular space] <=> 4-Hydroxy Levamisole Glucuronide [periplasm]. 4-Hydroxy Levamisole Glucuronide diffusion extracellular to periplasm, no gene assigned.
- 4-Hydroxy Levamisole Glucuronide [periplasm] + H+ [periplasm] => 4-Hydroxy Levamisole Glucuronide [cytosol] + H+ [cytosol]. Glucuronate transport in via proton symport 4-Hydroxy Levamisole Glucuronide, periplasmatic, no gene assigned.
- 4-Hydroxy Levamisole (M1) [cytosol] => 4-Hydroxy Levamisole (M1) [periplasm]. beta-glucuronidase reaction product export 4-Hydroxy Levamisole (M1), periplasmatic, no gene assigned.
- 4-Hydroxy Levamisole (M1) [extracellular space] <=> 4-Hydroxy Levamisole (M1) [periplasm]. 4-Hydroxy Levamisole (M1) diffusion extracellular to periplasm, no gene assigned.
- 4-Hydroxymethamphetamine Glucuronide [extracellular space] <=> 4-Hydroxymethamphetamine Glucuronide [periplasm]. 4-Hydroxymethamphetamine Glucuronide diffusion extracellular to periplasm, no gene assigned.
- 4-Hydroxymethamphetamine Glucuronide [periplasm] + H+ [periplasm] => 4-Hydroxymethamphetamine Glucuronide [cytosol] + H+ [cytosol]. Glucuronate transport in via proton symport 4-Hydroxymethamphetamine Glucuronide, periplasmatic, no gene assigned.
- 4-Hydroxymethamphetamine [cytosol] => 4-Hydroxymethamphetamine [periplasm]. beta-glucuronidase reaction product export 4-Hydroxymethamphetamine, periplasmatic, no gene assigned.
- 4-Hydroxymethamphetamine [extracellular space] <=> 4-Hydroxymethamphetamine [periplasm]. 4-Hydroxymethamphetamine diffusion extracellular to periplasm, no gene assigned.
- 4-Hydroxypropranolol Glucuronide [extracellular space] <=> 4-Hydroxypropranolol Glucuronide [periplasm]. 4-Hydroxypropranolol Glucuronide diffusion extracellular to periplasm, no gene assigned.
- 4-Hydroxypropranolol Glucuronide [periplasm] + H+ [periplasm] => 4-Hydroxypropranolol Glucuronide [cytosol] + H+ [cytosol]. Glucuronate transport in via proton symport 4-Hydroxypropranolol Glucuronide, periplasmatic, no gene assigned.
- 4-Hydroxypropanolol [cytosol] => 4-Hydroxypropanolol [periplasm]. beta-glucuronidase reaction product export 4-Hydroxypropanolol, periplasmatic, no gene assigned.
- 4-Hydroxypropanolol [extracellular space] <=> 4-Hydroxypropanolol [periplasm]. 4-Hydroxypropanolol diffusion extracellular to periplasm, no gene assigned.
- 4-Hydroxy Triazolam Glucuronide [extracellular space] <=> 4-Hydroxy Triazolam Glucuronide [periplasm]. 4-Hydroxy Triazolam Glucuronide diffusion extracellular to periplasm, no gene assigned.
- 4-Hydroxy Triazolam Glucuronide [periplasm] + H+ [periplasm] => 4-Hydroxy Triazolam Glucuronide [cytosol] + H+ [cytosol]. Glucuronate transport in via proton symport 4-Hydroxy Triazolam Glucuronide, periplasmatic, no gene assigned.
- 4-Hydroxytriazolam [cytosol] => 4-Hydroxytriazolam [periplasm]. beta-glucuronidase reaction product export 4-Hydroxytriazolam, periplasmatic, no gene assigned.
- 4-Hydroxytriazolam [extracellular space] <=> 4-Hydroxytriazolam [periplasm]. 4-Hydroxytriazolam diffusion extracellular to periplasm, no gene assigned.
- 4-Hydroxyvoriconazole Glucuronide [extracellular space] <=> 4-Hydroxyvoriconazole Glucuronide [periplasm]. 4-Hydroxyvoriconazole Glucuronide diffusion extracellular to periplasm, no gene assigned.
- 4-Hydroxyvoriconazole Glucuronide [periplasm] + H+ [periplasm] => 4-Hydroxyvoriconazole Glucuronide [cytosol] + H+ [cytosol]. Glucuronate transport in via proton symport 4-Hydroxyvoriconazole Glucuronide, periplasmatic, no gene assigned.
- 4-Hydroxyvoriconazole [cytosol] => 4-Hydroxyvoriconazole [periplasm]. beta-glucuronidase reaction product export 4-Hydroxyvoriconazole, periplasmatic, no gene assigned.
- 4-Hydroxyvoriconazole [extracellular space] <=> 4-Hydroxyvoriconazole [periplasm]. 4-Hydroxyvoriconazole diffusion extracellular to periplasm, no gene assigned.
- 5-Aminosalicylic Acid (Mesalamine) [extracellular space] <=> 5-Aminosalicylic Acid (Mesalamine) [periplasm]. 5-aminosalicylic acid (Mesalamine) diffusion extracellular to periplasm, no gene assigned.
- 5-Aminosalicylic Acid (Mesalamine) [periplasm] <=> 5-Aminosalicylic Acid (Mesalamine) [cytosol]. 5-aminosalicylic acid permease, periplasmatic, no gene assigned.
- 5-Fluorouracil [extracellular space] <=> 5-Fluorouracil [periplasm]. 5-Fluorouracil diffusion extracellular to periplasm, no gene assigned.
- 5-Fluorouracil [periplasm] <=> 5-Fluorouracil [cytosol]. 5-Fluorouracil transport via Faciliated Diffusion, periplasmatic, no gene assigned.
- 5-Methyltetrahydrofolate [extracellular space] <=> 5-Methyltetrahydrofolate [periplasm]. 5-Methyltetrahydrofolate diffusion extracellular to periplasm, no gene assigned.
- 5-hydroxy-fluvastatin-glucuronide [extracellular space] <=> 5-hydroxy-fluvastatin-glucuronide [periplasm]. 5-hydroxy-fluvastatin-glucuronide diffusion extracellular to periplasm, no gene assigned.
- 5-hydroxy-fluvastatin-glucuronide [periplasm] + H+ [periplasm] => 5-hydroxy-fluvastatin-glucuronide [cytosol] + H+ [cytosol]. Glucuronate transport in via proton symport 5-hydroxy-fluvastatin-glucuronide, periplasmatic, no gene assigned.
- 5-hydroxy-fluvastatin [cytosol] => 5-hydroxy-fluvastatin [periplasm]. beta-glucuronidase reaction product export 5-hydroxy-fluvastatin, periplasmatic, no gene assigned.
- 5-hydroxy-fluvastatin [extracellular space] <=> 5-hydroxy-fluvastatin [periplasm]. 5-hydroxy-fluvastatin diffusion extracellular to periplasm, no gene assigned.
- 5-Hydroxy-Sulfapyridine-O-Glucuronide [extracellular space] <=> 5-Hydroxy-Sulfapyridine-O-Glucuronide [periplasm]. 5-Hydroxy-Sulfapyridine-O-Glucuronide diffusion extracellular to periplasm, no gene assigned.
- 5-Hydroxy-Sulfapyridine-O-Glucuronide [periplasm] + H+ [periplasm] => 5-Hydroxy-Sulfapyridine-O-Glucuronide [cytosol] + H+ [cytosol]. Glucuronate transport in via proton symport 5-Hydroxy-Sulfapyridine-O-Glucuronide, periplasmatic, no gene assigned.
- 5-Hydroxy-Sulfapyridine [cytosol] => 5-Hydroxy-Sulfapyridine [periplasm]. beta-glucuronidase reaction product export 5-Hydroxy-Sulfapyridine, periplasmatic, no gene assigned.
- 5-Hydroxy-Sulfapyridine [extracellular space] <=> 5-Hydroxy-Sulfapyridine [periplasm]. 5-Hydroxy-Sulfapyridine diffusion extracellular to periplasm, no gene assigned.
- 6-beta-OH-gliclazide-glucuronide [extracellular space] <=> 6-beta-OH-gliclazide-glucuronide [periplasm]. 6-beta-OH-gliclazide-glucuronide diffusion extracellular to periplasm, no gene assigned.
- 6-beta-OH-gliclazide-glucuronide [periplasm] + H+ [periplasm] => 6-beta-OH-gliclazide-glucuronide [cytosol] + H+ [cytosol]. Glucuronate transport in via proton symport 6-beta-OH-gliclazide-glucuronide, periplasmatic, no gene assigned.
- 6-beta-OH-gliclazide [cytosol] => 6-beta-OH-gliclazide [periplasm]. beta-glucuronidase reaction product export 6-beta-OH-gliclazide, periplasmatic, no gene assigned.
- 6-beta-OH-gliclazide [extracellular space] <=> 6-beta-OH-gliclazide [periplasm]. 6-beta-OH-gliclazide diffusion extracellular to periplasm, no gene assigned.
- 6-hydroxy-fluvastatin-glucuronide [extracellular space] <=> 6-hydroxy-fluvastatin-glucuronide [periplasm]. 6-hydroxy-fluvastatin-glucuronide diffusion extracellular to periplasm, no gene assigned.
- 6-hydroxy-fluvastatin-glucuronide [periplasm] + H+ [periplasm] => 6-hydroxy-fluvastatin-glucuronide [cytosol] + H+ [cytosol]. Glucuronate transport in via proton symport 6-hydroxy-fluvastatin-glucuronide, periplasmatic, no gene assigned.
- 6-hydroxy-fluvastatin [cytosol] => 6-hydroxy-fluvastatin [periplasm]. beta-glucuronidase reaction product export 6-hydroxy-fluvastatin, periplasmatic, no gene assigned.
- 6-hydroxy-fluvastatin [extracellular space] <=> 6-hydroxy-fluvastatin [periplasm]. 6-hydroxy-fluvastatin diffusion extracellular to periplasm, no gene assigned.
- 7-beta-OH-gliclazide-glucuronide [extracellular space] <=> 7-beta-OH-gliclazide-glucuronide [periplasm]. 7-beta-OH-gliclazide-glucuronide diffusion extracellular to periplasm, no gene assigned.
- 7-beta-OH-gliclazide-glucuronide [periplasm] + H+ [periplasm] => 7-beta-OH-gliclazide-glucuronide [cytosol] + H+ [cytosol]. Glucuronate transport in via proton symport (in),7-beta-OH-gliclazide-glucuronide, periplasmatic, no gene assigned.
- 7-beta-OH-gliclazide [cytosol] => 7-beta-OH-gliclazide [periplasm]. beta-glucuronidase reaction product export,7-beta-OH-gliclazide, periplasmatic, no gene assigned.
- 7-beta-OH-gliclazide [extracellular space] <=> 7-beta-OH-gliclazide [periplasm]. 7-beta-OH-gliclazide diffusion extracellular to periplasm, no gene assigned.
- 7-Dehydrochenodeoxycholate [extracellular space] <=> 7-Dehydrochenodeoxycholate [periplasm]. 7-Dehydrochenodeoxycholate diffusion extracellular to periplasm, no gene assigned.
- 3alpha,12alpha-Dihydroxy-7-oxo-5beta-cholanate [extracellular space] <=> 3alpha,12alpha-Dihydroxy-7-oxo-5beta-cholanate [periplasm]. 3alpha,12alpha-Dihydroxy-7-oxo-5beta-cholanate diffusion extracellular to periplasm, no gene assigned.
- 3alpha,12alpha-Dihydroxy-7-oxo-5beta-cholanate [periplasm] + H+ [periplasm] <=> 3alpha,12alpha-Dihydroxy-7-oxo-5beta-cholanate [cytosol] + H+ [cytosol]. Bile acid transport, 7-Dehydrocholate, periplasmatic, no gene assigned.
- 7-hydroxy-Efavirenz Glucuronide [extracellular space] <=> 7-hydroxy-Efavirenz Glucuronide [periplasm]. 7-hydroxy-Efavirenz Glucuronide diffusion extracellular to periplasm, no gene assigned.
- 7-hydroxy-Efavirenz Glucuronide [periplasm] + H+ [periplasm] => 7-hydroxy-Efavirenz Glucuronide [cytosol] + H+ [cytosol]. Glucuronate transport in via proton symport 7-hydroxy-Efavirenz Glucuronide, periplasmatic, no gene assigned.
- 7-hydroxy-Efavirenz [cytosol] => 7-hydroxy-Efavirenz [periplasm]. beta-glucuronidase reaction product export 7-hydroxy-Efavirenz, periplasmatic, no gene assigned.
- 7-hydroxy-Efavirenz [extracellular space] <=> 7-hydroxy-Efavirenz [periplasm]. 7-hydroxy-Efavirenz diffusion extracellular to periplasm, no gene assigned.
- 8,14-Dihydroxyefavirenz Glucuronide [extracellular space] <=> 8,14-Dihydroxyefavirenz Glucuronide [periplasm]. 8,14-Dihydroxyefavirenz Glucuronide diffusion extracellular to periplasm, no gene assigned.
- 8,14-Dihydroxyefavirenz Glucuronide [periplasm] + H+ [periplasm] => 8,14-Dihydroxyefavirenz Glucuronide [cytosol] + H+ [cytosol]. Glucuronate transport in via proton symport 8 14-Dihydroxyefavirenz Glucuronide, periplasmatic, no gene assigned.
- 8,14-Dihydroxyefavirenz [cytosol] => 8,14-Dihydroxyefavirenz [periplasm]. beta-glucuronidase reaction product export 8 14-Dihydroxyefavirenz, periplasmatic, no gene assigned.
- 8,14-Dihydroxyefavirenz [extracellular space] <=> 8,14-Dihydroxyefavirenz [periplasm]. 8,14-Dihydroxyefavirenz diffusion extracellular to periplasm, no gene assigned.
- 8-hydroxy-Efavirenz Glucuronide [extracellular space] <=> 8-hydroxy-Efavirenz Glucuronide [periplasm]. 8-hydroxy-Efavirenz Glucuronide diffusion extracellular to periplasm, no gene assigned.
- 8-hydroxy-Efavirenz Glucuronide [periplasm] + H+ [periplasm] => 8-hydroxy-Efavirenz Glucuronide [cytosol] + H+ [cytosol]. Glucuronate transport in via proton symport 8-hydroxy-Efavirenz Glucuronide, periplasmatic, no gene assigned.
- 8-hydroxy-Efavirenz [cytosol] => 8-hydroxy-Efavirenz [periplasm]. beta-glucuronidase reaction product export 8-hydroxy-Efavirenz, periplasmatic, no gene assigned.
- 8-hydroxy-Efavirenz [extracellular space] <=> 8-hydroxy-Efavirenz [periplasm]. 8-hydroxy-Efavirenz diffusion extracellular to periplasm, no gene assigned.
- N-Acetyl-5-Aminosalicylic Acid [cytosol] <=> N-Acetyl-5-Aminosalicylic Acid [periplasm]. N-Acetyl-5-Aminosalicylic Acid permease, periplasmatic, no gene assigned.
- N-Acetyl-5-Aminosalicylic Acid [extracellular space] <=> N-Acetyl-5-Aminosalicylic Acid [periplasm]. N-Acetyl-5-Aminosalicylic Acid diffusion extracellular to periplasm, no gene assigned.
- Acetoacetate [extracellular space] <=> Acetoacetate [periplasm]. acetoacetate diffusion extracellular to periplasm, no gene assigned.
- Acetoacetate [periplasm] + H+ [periplasm] <=> Acetoacetate [cytosol] + H+ [cytosol]. Acetoacetate Transport via Proton Symport, periplasmatic, no gene assigned.
- Acetaldehyde [extracellular space] <=> Acetaldehyde [periplasm]. acetaldehyde diffusion extracellular to periplasm, no gene assigned.
- Acetaldehyde [periplasm] <=> Acetaldehyde [cytosol]. Acetaldehyde Reversible Transport, periplasmatic, no gene assigned.
- N-acetyl-D-glucosamine [extracellular space] <=> N-acetyl-D-glucosamine [periplasm]. N-acetyl-D-glucosamine diffusion extracellular to periplasm, no gene assigned.
- N-acetyl-D-glucosamine [periplasm] + Phosphoenolpyruvate [cytosol] => N-acetyl-D-glucosamine 6-phosphate(2-) [cytosol] + Pyruvate [cytosol]. N-Acetyl-D-glucosamine transport via PEP:Pyr PTS, periplasmatic, no gene assigned.
- N-Acetylisoniazid [cytosol] <=> N-Acetylisoniazid [periplasm]. N-Acetylisoniazid permease, periplasmatic, no gene assigned.
- N-Acetylisoniazid [extracellular space] <=> N-Acetylisoniazid [periplasm]. N-Acetylisoniazid diffusion extracellular to periplasm, no gene assigned.
- Acetaminophen glucuronide [extracellular space] <=> Acetaminophen glucuronide [periplasm]. Acetaminophen glucuronide diffusion extracellular to periplasm, no gene assigned.
- Acetaminophen glucuronide [periplasm] + H+ [periplasm] => Acetaminophen glucuronide [cytosol] + H+ [cytosol]. Glucuronate transport in via proton symport Acetaminophen glucuronide, periplasmatic, no gene assigned.
- Acetaminophen Glucuronide [extracellular space] <=> Acetaminophen Glucuronide [periplasm]. Acetaminophen Glucuronide diffusion extracellular to periplasm, no gene assigned.
- Acetaminophen Glucuronide [periplasm] + H+ [periplasm] => Acetaminophen Glucuronide [cytosol] + H+ [cytosol]. Glucuronate transport in via proton symport Acetaminophen Glucuronide, periplasmatic, no gene assigned.
- acetaminophen/ paracetamol [cytosol] => acetaminophen/ paracetamol [periplasm]. beta-glucuronidase reaction product export Acetaminophen, periplasmatic, no gene assigned.
- acetaminophen/ paracetamol [extracellular space] <=> acetaminophen/ paracetamol [periplasm]. acetaminophen/ paracetamol diffusion extracellular to periplasm, no gene assigned.
- Acetyl 4-Aminobenzoylglycine Glucuronide [extracellular space] <=> Acetyl 4-Aminobenzoylglycine Glucuronide [periplasm]. Acetyl 4-Aminobenzoylglycine Glucuronide diffusion extracellular to periplasm, no gene assigned.
- Acetyl 4-Aminobenzoylglycine Glucuronide [periplasm] + H+ [periplasm] => Acetyl 4-Aminobenzoylglycine Glucuronide [cytosol] + H+ [cytosol]. Glucuronate transport in via proton symport Acetyl 4-Aminobenzoylglycine Glucuronide, periplasmatic, no gene assigned.
- Acetyl 4-Aminobenzoylglycine [cytosol] => Acetyl 4-Aminobenzoylglycine [periplasm]. beta-glucuronidase reaction product export Acetyl 4-Aminobenzoylglycine, periplasmatic, no gene assigned.
- Acetyl 4-Aminobenzoylglycine [extracellular space] <=> Acetyl 4-Aminobenzoylglycine [periplasm]. Acetyl 4-Aminobenzoylglycine diffusion extracellular to periplasm, no gene assigned.
- Acetate [extracellular space] <=> Acetate [periplasm]. acetate diffusion extracellular to periplasm, no gene assigned.
- Acetate [periplasm] <=> Acetate [cytosol]. acetate transporter, periplasmatic, no gene assigned.
- Adenosine [extracellular space] <=> Adenosine [periplasm]. Adenosine diffusion extracellular to periplasm, no gene assigned.
- Adenosine [periplasm] + H+ [periplasm] <=> Adenosine [cytosol] + H+ [cytosol]. Adenosine Transport Cnt3, periplasmatic, no gene assigned.
- Adenosylcobalamin [extracellular space] <=> Adenosylcobalamin [periplasm]. Adenosylcobalamin diffusion extracellular to periplasm, no gene assigned.
- Adenosylcobalamin [periplasm] + ATP [cytosol] + H2O [cytosol] => Adenosylcobalamin [cytosol] + ADP [cytosol] + H+ [cytosol] + phosphate [cytosol]. Adenosylcobalamin transport via ABC system, periplasmatic, no gene assigned.
- Adenosylcobalamin [cytosol] => Adenosylcobalamin [periplasm]. Release of B12 by SIMPle Diffusion, periplasmatic, no gene assigned.
- 2-Oxoglutarate [extracellular space] <=> 2-Oxoglutarate [periplasm]. 2-Oxoglutarate diffusion extracellular to periplasm, no gene assigned.
- 2-Oxoglutarate [periplasm] + H+ [periplasm] <=> 2-Oxoglutarate [cytosol] + H+ [cytosol]. 2-oxoglutarate reversible transport via symport, periplasmatic, no gene assigned.
- L-alanyl-L-aspartate [extracellular space] <=> L-alanyl-L-aspartate [periplasm]. L-alanyl-L-aspartate diffusion extracellular to periplasm, no gene assigned.
- L-alanyl-L-aspartate [periplasm] + ATP [cytosol] + H2O [cytosol] => ADP [cytosol] + L-alanyl-L-aspartate [cytosol] + H+ [cytosol] + phosphate [cytosol]. L-alanyl-L-aspartate transport via ABC system, periplasmatic, no gene assigned.
- L-alanyl-L-glutamine [extracellular space] <=> L-alanyl-L-glutamine [periplasm]. L-alanyl-L-glutamine diffusion extracellular to periplasm, no gene assigned.

Subsystem: Transport, periplasmatic